Cardiolipin Biosynthesis CL(a-13:0/i-22:0/i-13:0/i-15:0)[rac] (PW512215)

Organism: Homo sapiens
Category: Metabolic

Summary
Cardiolipin (CL) is an important component of the inner mitochondrial membrane where it constitutes about 20% of the total lipid composition. It is essential for the optimal function of numerous enzymes that are involved in mitochondrial energy metabolism (Wikipedia). Cardiolipin biosynthesis occurs mainly in the mitochondria, but there also exists an alternative synthesis route for CDP-diacylglycerol that takes place in the endoplasmic reticulum. This second route may supplement this pathway. All membrane-localized enzymes are coloured dark green in the image. First, dihydroxyacetone phosphate (or glycerone phosphate) from glycolysis is used by the cytosolic enzyme glycerol-3-phosphate dehydrogenase [NAD(+)] to synthesize sn-glycerol 3-phosphate. Second, the mitochondrial outer membrane enzyme glycerol-3-phosphate acyltransferase esterifies an acyl-group to the sn-1 position of sn-glycerol 3-phosphate to form 1-acyl-sn-glycerol 3-phosphate (lysophosphatidic acid or LPA). Third, the enzyme 1-acyl-sn-glycerol-3-phosphate acyltransferase converts LPA into phosphatidic acid (PA or 1,2-diacyl-sn-glycerol 3-phosphate) by esterifying an acyl-group to the sn-2 position of the glycerol backbone. PA is then transferred to the inner mitochondrial membrane to continue cardiolipin synthesis. Fourth, magnesium-dependent phosphatidate cytidylyltransferase catalyzes the conversion of PA into CDP-diacylglycerol. Fifth, CDP-diacylglycerol--glycerol-3-phosphate 3-phosphatidyltransferase synthesizes phosphatidylglycerophosphate (PGP). Sixth, phosphatidylglycerophosphatase and protein-tyrosine phosphatase dephosphorylates PGP to form phosphatidylglycerol (PG). Last, cardiolipin synthase catalyzes the synthesis of cardiolipin by transferring a phosphatidyl group from a second CDP-diacylglycerol to PG. It requires a divalent metal cation cofactor.

Proteins
Glycerol-3-phosphate dehydrogenase [NAD(+)], cytoplasmic (GPD1, P21695); 1-Acyl-sn-glycerol-3-phosphate acyltransferase epsilon (AGPAT5, Q9NUQ2); Phosphatidate cytidylyltransferase 2 (CDS2, O95674); CDP-diacylglycerol--glycerol-3-phosphate 3-phosphatidyltransferase, mitochondrial (PGS1, Q32NB8); Phosphatidylglycerophosphatase and protein-tyrosine phosphatase 1 (PTPMT1, Q8WUK0); Cardiolipin synthase (CRLS1, Q9UJA2); Glycerol-3-phosphate acyltransferase

Genes in the diagram
GPAM

Metabolites
Anteisotridecanoyl-CoA; CDP-DG(a-13:0/i-22:0); CDP-DG(i-13:0/i-15:0); Coenzyme A; Cytidine monophosphate; Cytidine triphosphate; Dihydroxyacetone phosphate; Glycerol 3-phosphate; Hydrogen Ion; Isodocosanoyl-CoA; LysoPA(a-13:0/0:0); NAD; NADH; PA(a-13:0/i-22:0); PG(16:0/16:0); PGP(a-13:0/i-22:0); Phosphate; Pyrophosphate; Water

Reactions among these elements
1. Dihydroxyacetone phosphate + NADH => Glycerol 3-phosphate + NAD; enzyme: Glycerol-3-phosphate dehydrogenase [NAD(+)], cytoplasmic (GPD1)
2. Anteisotridecanoyl-CoA + Glycerol 3-phosphate => Coenzyme A + LysoPA(a-13:0/0:0); enzyme: Glycerol-3-phosphate acyltransferase (GPAM)
3. LysoPA(a-13:0/0:0) + Isodocosanoyl-CoA => PA(a-13:0/i-22:0) + Coenzyme A; enzyme: 1-Acyl-sn-glycerol-3-phosphate acyltransferase epsilon (AGPAT5)
4. Cytidine triphosphate + PA(a-13:0/i-22:0) => Pyrophosphate + CDP-DG(a-13:0/i-22:0); enzyme: Phosphatidate cytidylyltransferase 2 (CDS2)
5. CDP-DG(a-13:0/i-22:0) + Glycerol 3-phosphate => PGP(a-13:0/i-22:0) + Cytidine monophosphate; enzyme: CDP-diacylglycerol--glycerol-3-phosphate 3-phosphatidyltransferase, mitochondrial (PGS1)

References
PMID 16678169, PMID 21173190, PMID 22409430, PMID 16460752